# Cardiolipin Biosynthesis CL(16:0/i-18:0/i-21:0/22:0) (SMP0283353)

Organism: Mus musculus
Category: Metabolite Pathway / Metabolic

## Description
Cardiolipin (CL) is an important component of the inner mitochondrial membrane where it constitutes about 20% of the total lipid composition. It is essential for the optimal function of numerous enzymes that are involved in mitochondrial energy metabolism (Wikipedia). Cardiolipin biosynthesis occurs mainly in the mitochondria, but there also exists an alternative synthesis route for CDP-diacylglycerol that takes place in the endoplasmic reticulum. This second route may supplement this pathway. All membrane-localized enzymes are coloured dark green in the image. First, dihydroxyacetone phosphate (or glycerone phosphate) from glycolysis is used by the cytosolic enzyme glycerol-3-phosphate dehydrogenase [NAD(+)] to synthesize sn-glycerol 3-phosphate. Second, the mitochondrial outer membrane enzyme glycerol-3-phosphate acyltransferase esterifies an acyl-group to the sn-1 position of sn-glycerol 3-phosphate to form 1-acyl-sn-glycerol 3-phosphate (lysophosphatidic acid or LPA). Third, the enzyme 1-acyl-sn-glycerol-3-phosphate acyltransferase converts LPA into phosphatidic acid (PA or 1,2-diacyl-sn-glycerol 3-phosphate) by esterifying an acyl-group to the sn-2 position of the glycerol backbone. PA is then transferred to the inner mitochondrial membrane to continue cardiolipin synthesis. Fourth, magnesium-dependent phosphatidate cytidylyltransferase catalyzes the conversion of PA into CDP-diacylglycerol. Fifth, CDP-diacylglycerol--glycerol-3-phosphate 3-phosphatidyltransferase synthesizes phosphatidylglycerophosphate (PGP). Sixth, phosphatidylglycerophosphatase and protein-tyrosine phosphatase dephosphorylates PGP to form phosphatidylglycerol (PG). Last, cardiolipin synthase catalyzes the synthesis of cardiolipin by transferring a phosphatidyl group from a second CDP-diacylglycerol to PG. It requires a divalent metal cation cofactor.

## References
PMID 3027100, PMID 3755721, PMID 3015943, PMID 1721057, PMID 16682971, PMID 16141072